stellatic acid biosynthesis in an organism or community that the file does not name
Subsystem of filtered-Reactions.tbl (DriesClose/Validation-PaRMMoSaHN), a genome-scale metabolic model of an organism or community that the file does not name. It holds 3 reactions and 1 gene.

1. Dimethylallyl-diphosphate:isopentenyl-diphosphate (rxn01213_c0), EC 2.5.1.1
   Isopentenyldiphosphate + DMAPP <-> PPi + H+ + Geranyldiphosphate  (cytosol)
   Genes: BCPNCO_10685
   KEGG R01658; MetaNetX MNXR97512

2. Geranyl-diphosphate:isopentenyl-diphosphate geranyltrans-transferase (rxn01466_c0), EC 2.5.1.10
   Isopentenyldiphosphate + Geranyldiphosphate -> PPi + H+ + Farnesyldiphosphate  (cytosol)
   Genes: BCPNCO_10685
   KEGG R02003; MetaNetX MNXR99634

3. trans,trans-Farnesyl-diphosphate:isopentenyl-diphosphate farnesyltranstransferase (rxn01486_c0), EC 2.5.1.29
   Isopentenyldiphosphate + Farnesyldiphosphate -> PPi + H+ + Geranylgeranyl diphosphate  (cytosol)
   Genes: BCPNCO_10685
   KEGG R02061; MetaNetX MNXR99650